Pathway: Amino sugar and nucleotide sugar metabolism - Acetivibrio thermocellus DSM 1313
KEGG pathway ctx00520
Organism: Acetivibrio thermocellus DSM 1313 (Prokaryotes > Bacteria > Clostridia > Acetivibrio)
The steps and any description are KEGG's general ones. This genome's genes are matched to them by orthology.
Class: Metabolism > Glycan biosynthesis and metabolism

UDP-MurNAc biosynthesis, Fru-6P => UDP-MurNAc (module M00995, complete in this genome)
1) D-Fructose 6-phosphate => D-Glucosamine 6-phosphate. L-Glutamine + D-Fructose 6-phosphate <=> L-Glutamate + D-Glucosamine 6-phosphate (R00768, EC 2.6.1.16). Catalysed by glutamine---fructose-6-phosphate transaminase (isomerizing): Clo1313_1099.
2) D-Glucosamine 6-phosphate <=> alpha-D-Glucosamine 1-phosphate. alpha-D-Glucosamine 1-phosphate <=> D-Glucosamine 6-phosphate (R02060, EC 5.4.2.10). Catalysed by phosphoglucosamine mutase: Clo1313_1098.
3) alpha-D-Glucosamine 1-phosphate => N-Acetyl-alpha-D-glucosamine 1-phosphate. Acetyl-CoA + alpha-D-Glucosamine 1-phosphate <=> CoA + N-Acetyl-alpha-D-glucosamine 1-phosphate (R05332, EC 2.3.1.157). Catalysed by bifunctional UDP-N-acetylglucosamine pyrophosphorylase / glucosamine-1-phosphate N-acetyltransferase: Clo1313_0217.
4) N-Acetyl-alpha-D-glucosamine 1-phosphate => UDP-N-acetyl-alpha-D-glucosamine. UTP + N-Acetyl-alpha-D-glucosamine 1-phosphate <=> Diphosphate + UDP-N-acetyl-alpha-D-glucosamine (R00416, EC 2.7.7.23). Catalysed by bifunctional UDP-N-acetylglucosamine pyrophosphorylase / glucosamine-1-phosphate N-acetyltransferase: Clo1313_0217.
5) UDP-N-acetyl-alpha-D-glucosamine => UDP-N-acetyl-3-(1-carboxyvinyl)-D-glucosamine. Phosphoenolpyruvate + UDP-N-acetyl-alpha-D-glucosamine <=> UDP-N-acetyl-3-(1-carboxyvinyl)-D-glucosamine + Orthophosphate (R00660, EC 2.5.1.7). Catalysed by UDP-N-acetylglucosamine 1-carboxyvinyltransferase: Clo1313_0202, Clo1313_2989.
6) UDP-N-acetyl-3-(1-carboxyvinyl)-D-glucosamine => UDP-N-acetylmuramate. UDP-N-acetylmuramate + NAD+ <=> UDP-N-acetyl-3-(1-carboxyvinyl)-D-glucosamine + NADH + H+ (R03191, EC 1.3.1.98). Catalysed by UDP-N-acetylmuramate dehydrogenase: Clo1313_2119. Alternatively: UDP-N-acetylmuramate + NADP+ <=> UDP-N-acetyl-3-(1-carboxyvinyl)-D-glucosamine + NADPH + H+ (R03192, EC 1.3.1.98). Catalysed by UDP-N-acetylmuramate dehydrogenase: Clo1313_2119.

UDP-Glc biosynthesis, Glc => UDP-Glc (module M00549, complete in this genome)
1) alpha-D-Glucose => alpha-D-Glucose 6-phosphate. ATP + alpha-D-Glucose <=> ADP + alpha-D-Glucose 6-phosphate (R01786, EC 2.7.1.2). Catalysed by glucokinase: Clo1313_0489.
2) alpha-D-Glucose 6-phosphate <=> D-Glucose 1-phosphate. D-Glucose 1-phosphate <=> alpha-D-Glucose 6-phosphate (R00959, EC 5.4.2.2). Catalysed by phosphoglucomutase: Clo1313_0993.
3) D-Glucose 1-phosphate <=> UDP-glucose. UTP + D-Glucose 1-phosphate <=> Diphosphate + UDP-glucose (R00289, EC 2.7.7.9). Catalysed by UTP--glucose-1-phosphate uridylyltransferase: Clo1313_2847.

GDP-Man biosynthesis, Fru-6P => GDP-Man (module M01000, complete in this genome)
1) D-Fructose 6-phosphate <=> D-Mannose 6-phosphate. D-Mannose 6-phosphate <=> D-Fructose 6-phosphate (R00772, EC 5.3.1.8). Catalysed by mannose-6-phosphate isomerase: Clo1313_0669.
2) D-Mannose 6-phosphate <=> D-Mannose 1-phosphate (R01818, EC 5.4.2.8). Catalysed by mannose-1-phosphate guanylyltransferase / phosphomannomutase: Clo1313_1134, Clo1313_2633.
3) D-Mannose 1-phosphate <=> GDP-mannose. GTP + D-Mannose 1-phosphate <=> Diphosphate + GDP-mannose (R00885, EC 2.7.7.13). Catalysed by mannose-1-phosphate guanylyltransferase: Clo1313_0666; mannose-1-phosphate guanylyltransferase / phosphomannomutase: Clo1313_1134, Clo1313_2633.

UDP-GlcA/GalA biosynthesis, UDP-Glc => UDP-GlcA => UDP-GalA (module M00999, complete in this genome)
1) UDP-glucose => UDP-glucuronate. UDP-glucose + H2O + 2 NAD+ <=> UDP-glucuronate + 2 NADH + 2 H+ (R00286, EC 1.1.1.22). Catalysed by UDPglucose 6-dehydrogenase: Clo1313_0901.
2) UDP-glucuronate <=> UDP-D-galacturonate (R01385, EC 5.1.3.6). Catalysed by UDP-glucuronate 4-epimerase: Clo1313_0892, Clo1313_1999.

Further reactions
* UDP-glucose <=> UDP-alpha-D-galactose (R00291, EC 5.1.3.2). Catalysed by UDP-glucose 4-epimerase: Clo1313_2047.
* UDP-N-acetyl-alpha-D-glucosamine <=> UDP-N-acetyl-D-mannosamine (R00420, EC 5.1.3.14). Catalysed by UDP-N-acetylglucosamine 2-epimerase (non-hydrolysing): Clo1313_0188.
* Chitin => N-Acetyl-D-glucosamine. Chitin + H2O <=> N-Acetyl-D-glucosamine + Chitin (R01206, EC 3.2.1.14). Catalysed by chitinase: Clo1313_1959.
* N-Acetyl-D-glucosamine 6-phosphate => D-Glucosamine 6-phosphate. N-Acetyl-D-glucosamine 6-phosphate + H2O <=> D-Glucosamine 6-phosphate + Acetate (R02059, EC 3.5.1.25). Catalysed by N-acetylglucosamine-6-phosphate deacetylase: Clo1313_2853.
* Chitin => Chitobiose. Chitin + H2O <=> Chitobiose + Chitin (R02334, EC 3.2.1.14). Catalysed by chitinase: Clo1313_1959.
* Chitobiose => N-Acetyl-D-glucosamine. Chitobiose + H2O <=> 2 N-Acetyl-D-glucosamine (R00022, EC 3.2.1.52). Catalysed by beta-N-acetylhexosaminidase: Clo1313_1904.
* alpha-D-Glucose 6-phosphate <=> beta-D-Fructose 6-phosphate (R02740, EC 5.3.1.9). Catalysed by glucose-6-phosphate isomerase: Clo1313_2015.
* alpha-D-Glucose 6-phosphate <=> D-Fructose 6-phosphate (R13199, EC 5.3.1.9). Catalysed by glucose-6-phosphate isomerase: Clo1313_2015.
* D-Glucose 1-phosphate <=> ADP-glucose. ATP + D-Glucose 1-phosphate <=> Diphosphate + ADP-glucose (R00948, EC 2.7.7.27). Catalysed by glucose-1-phosphate adenylyltransferase: Clo1313_0717, Clo1313_0718.
* D-Glucose 1-phosphate <=> CDP-glucose. CTP + D-Glucose 1-phosphate <=> Diphosphate + CDP-glucose (R00956, EC 2.7.7.33). Catalysed by glucose-1-phosphate cytidylyltransferase: Clo1313_0148.
* Arabinan => L-Arabinose. Arabinan + H2O <=> Arabinan + L-Arabinose (R01762, EC 3.2.1.55). Catalysed by alpha-L-arabinofuranosidase: Clo1313_0133; arabinoxylan arabinofuranohydrolase: Clo1313_0987, Clo1313_2860.
* D-Fructose => D-Fructose 6-phosphate. ATP + D-Fructose <=> ADP + D-Fructose 6-phosphate (R00760, EC 2.7.1.4). Catalysed by fructokinase: Clo1313_1832.

Modules complete in this genome
* UDP-Glc biosynthesis, Glc => UDP-Glc (M00549)
* UDP-GlcNAc biosynthesis, prokaryotes, Fru-6P => UDP-GlcNAc (M00909)
* UDP-MurNAc biosynthesis, Fru-6P => UDP-MurNAc (M00995)
* UDP-GlcA/GalA biosynthesis, UDP-Glc => UDP-GlcA => UDP-GalA (M00999)
* GDP-Man biosynthesis, Fru-6P => GDP-Man (M01000)
